Cardiolipin Biosynthesis CL(i-13:0/i-20:0/i-19:0/i-16:0) (SMP0059757, PW060701)

Organism: Homo sapiens
Category: Disease

Summary
Cardiolipin (CL) is an important component of the inner mitochondrial membrane where it constitutes about 20% of the total lipid composition. It is essential for the optimal function of numerous enzymes that are involved in mitochondrial energy metabolism. (Wikipedia) Cardiolipin biosynthesis occurs mainly in the mitochondria, but there also exists an alternative synthesis route for CDP-diacylglycerol that takes place in the endoplasmic reticulum. This second route may supplement this pathway. All membrane-localized enzymes are coloured dark green in the image. First, dihydroxyacetone phosphate (or glycerone phosphate) from glycolysis is used by the cytosolic enzyme glycerol-3-phosphate dehydrogenase [NAD(+)] to synthesize sn-glycerol 3-phosphate. Second, the mitochondrial outer membrane enzyme glycerol-3-phosphate acyltransferase esterifies an acyl-group to the sn-1 position of sn-glycerol 3-phosphate to form 1-acyl-sn-glycerol 3-phosphate (lysophosphatidic acid or LPA). Third, the enzyme 1-acyl-sn-glycerol-3-phosphate acyltransferase converts LPA into phosphatidic acid (PA or 1,2-diacyl-sn-glycerol 3-phosphate) by esterifying an acyl-group to the sn-2 position of the glycerol backbone. PA is then transferred to the inner mitochondrial membrane to continue cardiolipin synthesis. Fourth, magnesium-dependent phosphatidate cytidylyltransferase catalyzes the conversion of PA into CDP-diacylglycerol. Fifth, CDP-diacylglycerol--glycerol-3-phosphate 3-phosphatidyltransferase synthesizes phosphatidylglycerophosphate (PGP). Sixth, phosphatidylglycerophosphatase and protein-tyrosine phosphatase dephosphorylates PGP to form phosphatidylglycerol (PG). Last, cardiolipin synthase catalyzes the synthesis of cardiolipin by transferring a phosphatidyl group from a second CDP-diacylglycerol to PG. It requires a divalent metal cation cofactor. Newly synthesized cardiolipins undergo remodeling, a process carried out by the enzyme tafazzin. A mutated tafazzin gene disrupts this post-synthetic remodeling and causes Barth syndrome (BTHS), an X-linked human disease (PMID: 16973164). BTHS patients seem to lack acyl specificity and consequently, many potential cardiolipin species can exist (PMID: 16226238).

Reactions
1. NADH + Dihydroxyacetone phosphate + Hydrogen Ion => NAD + Glycerol 3-phosphate; enzyme: Glycerol-3-phosphate dehydrogenase [NAD(+)], cytoplasmic (GPD1)
2. Isotridecanoyl-CoA + Glycerol 3-phosphate => Coenzyme A + LPA(i-13:0/0:0); enzyme: Glycerol-3-phosphate acyltransferase 1, mitochondrial (GPAM)
3. LPA(i-13:0/0:0) + Isoeicosanoyl-CoA => Coenzyme A + PA(i-13:0/i-20:0); enzyme: 1-acyl-sn-glycerol-3-phosphate acyltransferase epsilon (AGPAT5)
4. Cytidine triphosphate + PA(i-13:0/i-20:0) => CDP-DG(i-13:0/i-20:0) + Pyrophosphate; enzyme: Phosphatidate cytidylyltransferase 2 (CDS2); EC 2.7.7.41
5. CDP-DG(i-13:0/i-20:0) + Glycerol 3-phosphate => Cytidine monophosphate + PGP(i-13:0/i-20:0); enzyme: CDP-diacylglycerol--glycerol-3-phosphate 3-phosphatidyltransferase, mitochondrial (PGS1); EC 2.7.8.5
6. Water + PGP(i-13:0/i-20:0) => PG(i-13:0/i-20:0) + Phosphate; enzyme: Phosphatidylglycerophosphatase and protein-tyrosine phosphatase 1 (PTPMT1)
7. PG(i-13:0/i-20:0) + CDP-DG(i-19:0/i-16:0) => Cytidine monophosphate + CL(i-13:0/i-20:0/i-19:0/i-16:0); enzyme: Cardiolipin synthase (CRLS1)

Linked pathways
Glycolysis via Dihydroxyacetone phosphate

Proteins
Phosphatidate cytidylyltransferase 2 (CDS2, O95674); Cardiolipin synthase (CRLS1, Q9UJA2); CDP-diacylglycerol--glycerol-3-phosphate 3-phosphatidyltransferase, mitochondrial (PGS1, Q32NB8); Glycerol-3-phosphate acyltransferase 1, mitochondrial (GPAM, Q9HCL2); Glycerol-3-phosphate dehydrogenase [NAD(+)], cytoplasmic (GPD1, P21695); Phosphatidylglycerophosphatase and protein-tyrosine phosphatase 1 (PTPMT1, Q8WUK0); 1-acyl-sn-glycerol-3-phosphate acyltransferase epsilon (AGPAT5, Q9NUQ2)

Metabolites
CDP-DG(i-13:0/i-20:0); CDP-DG(i-19:0/i-16:0); CL(i-13:0/i-20:0/i-19:0/i-16:0); Coenzyme A; Cytidine monophosphate; Cytidine triphosphate; Dihydroxyacetone phosphate; Glycerol 3-phosphate; Hydrogen Ion; Isoeicosanoyl-CoA; Isotridecanoyl-CoA; LPA(i-13:0/0:0); NAD; NADH; PA(i-13:0/i-20:0); PG(i-13:0/i-20:0); PGP(i-13:0/i-20:0); Phosphate; Pyrophosphate; Water

References
PMID 16678169, PMID 21173190, PMID 22409430, PMID 18238778, PMID 16460752, PMID 24549054, PMID 7772607, PMID 14702039, PMID 17974005